# Glyoxylate and dicarboxylate metabolism - Pteropus vampyrus (Indian flying fox)
KEGG pathway pgig00630
Organism: Pteropus vampyrus (Indian flying fox) (Eukaryotes > Animals > Mammals > Chiroptera)
Projected from a reference pathway through KEGG orthologs, so not all of it need apply to this organism.
Class: Metabolism > Carbohydrate metabolism

[Propanoyl-CoA metabolism, propanoyl-CoA => succinyl-CoA (module M00741, complete in this genome)]
1. Propanoyl-CoA => (S)-Methylmalonyl-CoA. ATP + Propanoyl-CoA + HCO3- <=> ADP + Orthophosphate + (S)-Methylmalonyl-CoA (R01859, EC 6.4.1.3). Catalysed by propionyl-CoA carboxylase alpha subunit: PCCA (120591647); propionyl-CoA carboxylase beta subunit: PCCB (120582116).
2. (S)-Methylmalonyl-CoA => (R)-Methylmalonyl-CoA. (R)-Methylmalonyl-CoA <=> (S)-Methylmalonyl-CoA (R02765, EC 5.1.99.1). Catalysed by methylmalonyl-CoA/ethylmalonyl-CoA epimerase: MCEE (120595336).
3. (R)-Methylmalonyl-CoA <=> Succinyl-CoA (R00833, EC 5.4.99.2). Catalysed by methylmalonyl-CoA mutase: MMUT (120594988).

[Photorespiration (module M00532, partly present)]
1. D-Ribulose 1,5-bisphosphate => 2-Phosphoglycolate + 3-Phospho-D-glycerate. Reaction R03140. No gene is listed for this step.
2. 2-Phosphoglycolate => Glycolate. 2-Phosphoglycolate + H2O <=> Glycolate + Orthophosphate (R01334, EC 3.1.3.18). Catalysed by phosphoglycolate phosphatase: 120620265.
3. Glycolate + Oxygen <=> Glyoxylate + Hydrogen peroxide (R00475, EC 1.1.3.15). Catalysed by (S)-2-hydroxy-acid oxidase: HAO1 (120603406).
4. Hydrogen peroxide => Oxygen. 2 Hydrogen peroxide <=> Oxygen + 2 H2O (R00009, EC 1.11.1.6). Catalysed by catalase: CAT (120605775).
5. From the product of step 3: Glyoxylate + L-Glutamate => 2-Oxoglutarate + Glycine. Glycine + 2-Oxoglutarate <=> Glyoxylate + L-Glutamate (R00372, EC 2.6.1.44). Catalysed by alanine-glyoxylate transaminase / (R)-3-amino-2-methylpropionate-pyruvate transaminase: AGXT2 (120586202); alanine-glyoxylate transaminase / serine-glyoxylate transaminase / serine-pyruvate transaminase: AGXT (120601243).
- Alternative to step 5: Glyoxylate => Glycine. L-Alanine + Glyoxylate <=> Pyruvate + Glycine (R00369, EC 2.6.1.44). Catalysed by alanine-glyoxylate transaminase / (R)-3-amino-2-methylpropionate-pyruvate transaminase: AGXT2; alanine-glyoxylate transaminase / serine-glyoxylate transaminase / serine-pyruvate transaminase: AGXT.
6. Glycine => L-Serine. 5,10-Methylenetetrahydrofolate + Glycine + H2O <=> Tetrahydrofolate + L-Serine (R00945, EC 2.1.2.1). Catalysed by glycine hydroxymethyltransferase: SHMT1 (120589856), SHMT2 (120604945).
7. L-Serine + Glyoxylate <=> Hydroxypyruvate + Glycine (R00588, EC 2.6.1.45). Catalysed by alanine-glyoxylate transaminase / serine-glyoxylate transaminase / serine-pyruvate transaminase: AGXT.
8. Hydroxypyruvate => D-Glycerate. D-Glycerate + NAD+ <=> Hydroxypyruvate + NADH + H+ (R01388, EC 1.1.1.81). Catalysed by glyoxylate/hydroxypyruvate reductase: GRHPR (120597871). Alternatively: D-Glycerate + NADP+ <=> Hydroxypyruvate + NADPH + H+ (R01392, EC 1.1.1.79, 1.1.1.81). Catalysed by glyoxylate/hydroxypyruvate reductase: GRHPR.
9. D-Glycerate => 3-Phospho-D-glycerate. Reaction R01514. No gene is listed for this step.
10. From the product of step 7: Glycine => Ammonia. Glycine + Tetrahydrofolate + NAD+ <=> 5,10-Methylenetetrahydrofolate + Ammonia + CO2 + NADH + H+ (R01221, EC 1.4.1.27). Catalysed by glycine cleavage system P protein (glycine dehydrogenase): GLDC (120616596); dihydrolipoyl dehydrogenase: DLD (120591584); glycine cleavage system T protein (aminomethyltransferase): AMT (120582352); glycine cleavage system H protein: GCSH (120622978).

[Glyoxylate cycle (module M00012, partly present)]
1. Acetyl-CoA + Oxaloacetate <=> Citrate. Citrate + CoA <=> Acetyl-CoA + H2O + Oxaloacetate (R00351, EC 2.3.3.1). Catalysed by citrate synthase: CS (120604909).
2. Citrate <=> cis-Aconitate. Citrate <=> cis-Aconitate + H2O (R01325, EC 4.2.1.3). Catalysed by aconitate hydratase: ACO2 (120602957), ACO1 (120617092).
3. cis-Aconitate <=> Isocitrate. Isocitrate <=> cis-Aconitate + H2O (R01900, EC 4.2.1.3). Catalysed by aconitate hydratase: ACO2, ACO1.
4. Isocitrate => Glyoxylate. Reaction R00479. No gene is listed for this step.
5. Acetyl-CoA + Glyoxylate => (S)-Malate. Reaction R00472 or R00473 then R10612. No gene is listed for this step.
6. (S)-Malate <=> Oxaloacetate. (S)-Malate + NAD+ <=> Oxaloacetate + NADH + H+ (R00342, EC 1.1.1.37). Catalysed by malate dehydrogenase: MDH1 (120621590); malate dehydrogenase: MDH2 (120591708).

[Further reactions]
- Acetyl-CoA => Acetoacetyl-CoA. 2 Acetyl-CoA <=> CoA + Acetoacetyl-CoA (R00238, EC 2.3.1.9). Catalysed by acetyl-CoA C-acetyltransferase: ACAT2 (120611440), ACAT1 (120619033).
- (2S)-Ethylmalonyl-CoA <=> (2R)-Ethylmalonyl-CoA (R09979, EC 5.1.99.1). Catalysed by methylmalonyl-CoA/ethylmalonyl-CoA epimerase: MCEE.
- Glycolate <=> Glyoxylate. Glycolate + NADP+ <=> Glyoxylate + NADPH + H+ (R00465, EC 1.1.1.79). Catalysed by glyoxylate/hydroxypyruvate reductase: GRHPR.
- L-Glutamate => L-Glutamine. ATP + L-Glutamate + Ammonia <=> ADP + Orthophosphate + L-Glutamine (R00253, EC 6.3.1.2). Catalysed by glutamine synthetase: GLUL (120617588).
- Hydroxypyruvate <=> 2-Hydroxy-3-oxopropanoate (R01394, EC 5.3.1.22). Catalysed by hydroxypyruvate isomerase: HYI (120619263).
- D-Glycerate => 2-Phospho-D-glycerate. D-Glycerate + ATP <=> 2-Phospho-D-glycerate + ADP (R08572, EC 2.7.1.165). Catalysed by glycerate 2-kinase: GLYCTK (120606335).
- Acetate => Acetyl-CoA. ATP + Acetate + CoA <=> AMP + Diphosphate + Acetyl-CoA (R00235, EC 6.2.1.1). Catalysed by acetyl-CoA synthetase: ACSS2 (120603579), ACSS1 (120603837).
- 4-Hydroxy-2-oxoglutarate <=> Pyruvate + Glyoxylate (R00470, EC 4.1.3.16). Catalysed by 4-hydroxy-2-oxoglutarate aldolase: HOGA1 (120609240).
- N-Formylderivatives => Formate. L-Formylkynurenine + H2O <=> Formate + L-Kynurenine (R01959, EC 3.5.1.9). Catalysed by arylformamidase: AFMID (120600295).

[Modules complete in this genome]
- Propanoyl-CoA metabolism, propanoyl-CoA => succinyl-CoA (M00741)
- Glycine cleavage system (M00621)
